Gut microbiome atlas model msp_0247: alpha-Linolenic acid metabolism
Organism: [Clostridium] sp. 44 14 & CAG:277 (metagenomic species pangenome msp_0247)
3 reactions.
The model file names no subsystems; reactions are grouped by the subsystem or pathway that their identifiers have in BiGG, VMH, KEGG or MetaCyc, so a group may be only a fragment of its pathway.

reaction | equation | compartment | EC | gene rule | PMID
rxn07679 | H2O + trans-2-Enoyl-OPC8-CoA -> 3-Hydroxy-OPC8-CoA | cytosol | 4.2.1.17, 4.2.1.74 | - | -
rxn07683 | H2O + trans-2-Enoyl-OPC6-CoA -> 3-Hydroxy-OPC6-CoA | cytosol | 4.2.1.17, 4.2.1.74 | - | -
rxn07687 | H2O + trans-2-Enoyl-OPC4-CoA -> 3-Hydroxy-OPC4-CoA | cytosol | 4.2.1.17, 4.2.1.74 | - | -